3,6-anhydro-alpha-L-galactopyranose degradation in an organism or community that the file does not name
Subsystem of GCA_900447045.1 (dienerlab/2026_strain_course), a genome-scale metabolic model of an organism or community that the file does not name. It holds 6 reactions and 3 genes.

1. ATP:2-dehydro-3-deoxy-D-gluconate 6-phosphotransferase (rxn01123_c0), EC 2.7.1.178, 2.7.1.45
   ATP + 2-keto-3-deoxygluconate → H+ + ADP + 2-Keto-3-deoxy-6-phosphogluconate  (cytosol)
   Genes: UAWH01000014_1_150
   MetaNetX MNXR97216

2. 2-dehydro-3-deoxy-D-gluconate-6-phosphate D-glyceraldehyde-3-phosphate-lyase (rxn03884_c0), EC 4.1.2.55, 4.1.2.14
   2-Keto-3-deoxy-6-phosphogluconate ⇌ Pyruvate + Glyceraldehyde3-phosphate  (cytosol)
   KEGG R05605; MetaNetX MNXR97897

3. 2-dehydro-3-deoxy-D-galactonate-6-phosphate D-glyceraldehyde-3-phosphate-lyase (pyruvate-forming) (rxn00783_c0), EC 4.1.2.55, 4.1.2.14
   2-Dehydro-3-deoxy-D-galactonate 6-phosphate ⇌ Pyruvate + Glyceraldehyde3-phosphate  (cytosol)
   KEGG R01064; MetaNetX MNXR97220

4. D-4-Hydroxy-2-oxoglutarate glyoxylate-lyase (rxn15044_c0), EC 4.1.1.112
   (2R)-2-hydroxy-4-oxopentanedioate ⇌ Pyruvate + Glyoxalate  (cytosol)
   Genes: UAWH01000014_1_368

5. 2-Dehydro-3-deoxy-D-gluconate:NAD+ 5-oxidoreductase (rxn01124_c0), EC 1.1.1.125
   NAD + 2-keto-3-deoxygluconate ⇌ H+ + NADH + 2,5-Diketo-3-deoxy-D-gluconate  (cytosol)
   Genes: UAWH01000014_1_149
   MetaNetX MNXR107048

6. ATP:2-dehydro-3-deoxy-D-gluconate 6-phosphotransferase (rxn15220_c0), EC 2.7.1.178, 2.7.1.45
   ATP + 2-keto-3-deoxygluconate → H+ + ADP + 2-Dehydro-3-deoxy-D-galactonate 6-phosphate  (cytosol)
   Genes: UAWH01000014_1_150